One subsystem of AGORA2 Helicobacter pylori HP260AFii, a genome-scale metabolic model of Helicobacter pylori HP260AFii, version 2.01: 13 reactions and 11 genes.
Reactions are grouped by the subsystem they have in other AGORA2 strains.

1. 3-Mercaptopyruvate:Cyanide Sulfurtransferase, EC 2.8.1.2
   3-mercaptopyruvate + Sulfite => Pyruvate + thiosulfate(2-)  (cytoplasm)
   Genes: HMPREF1449_RS04935 or WP_001941823.1 or WP_025448709.1

2. 3-Mercaptopyruvate Sulfurtransferase, EC 2.8.1.2
   hydrogen cyanide + 3-mercaptopyruvate => H+ + Pyruvate + thiocyanate  (cytoplasm)
   Genes: WP_001941823.1 or WP_025448709.1 or HMPREF1449_RS04935

3. L-methionine-S-oxide reductase, reversible, EC 1.8.4.13, 1.8.4.14
   L-Methionine Sulfoxide + Reduced thioredoxin <=> H2O + L-methionine + Oxidized thioredoxin  (cytoplasm)
   Genes: HMPREF1449_RS05510

4. Methionine Adenosyltransferase, EC 2.5.1.6
   ATP + H2O + L-methionine => S-Adenosyl-L-methionine + phosphate + Diphosphate  (cytoplasm)
   Genes: HMPREF1449_RS05375

5. S-ribosylhomocysteine cleavage enzyme, EC 4.4.1.21
   S-Ribosyl-L-homocysteine => 4,5-dihydroxy-2,3-pentanedione + L-homocysteine  (cytoplasm)
   Genes: HMPREF1449_RS03395

6. Cystathionine Beta-Synthase, EC 4.2.1.22
   L-homocysteine + L-serine => L-cystathionine + H2O  (cytoplasm)
   Genes: 1159077.3.963_8.peg

7. Cystathionine G-Lyase, EC 4.4.1.1
   L-cystathionine + H2O => 2-Oxobutanoate + L-cysteine + Ammonium  (cytoplasm)
   Genes: HMPREF1449_RS03390

8. O-succinylhomoserine lyase (elimination), reversible, EC 4.2.99.9
   H2O + O-Succinyl-L-homoserine <=> 2-Oxobutanoate + H+ + Ammonium + Succinate  (cytoplasm)
   Genes: WP_025448730.1

9. O-succinylhomoserine lyase reversible, EC 4.2.99.9
   L-cysteine + O-Succinyl-L-homoserine <=> L-cystathionine + H+ + Succinate  (cytoplasm)
   Genes: WP_025448730.1

10. Cysteine Desulfhydrase, EC 4.4.1.1
   L-cysteine + H2O => Hydrogen sulfide + Ammonium + Pyruvate  (cytoplasm)
   Genes: HMPREF1449_RS03390

11. cysteine synthase, EC 2.5.1.47
   O-Acetyl-L-serine + Hydrogen sulfide => Acetate + L-cysteine + H+  (cytoplasm)
   Genes: 1159077.3.963_8.peg

12. Serine acetyltransferase (EC 2.3.1.30)
   Acetyl-CoA + L-serine => O-Acetyl-L-serine + CoA  (cytoplasm)
   Genes: 1159077.3.1411_1.peg

13. L-Serine Ammonia-Lyase Ec:4.3.1.17
   L-serine => Ammonium + Pyruvate  (cytoplasm)
   Genes: HMPREF1449_RS05070 and HMPREF1449_RS05070

Genes: HMPREF1449_RS03390, 1159077.3.963_8.peg, HMPREF1449_RS04935, WP_001941823.1, WP_025448709.1, HMPREF1449_RS05375, HMPREF1449_RS05510, HMPREF1449_RS03395, 1159077.3.1411_1.peg, WP_025448730.1, HMPREF1449_RS05070

Subsystem: Methionine and cysteine metabolism